model1 (xw685813-arch/ecixeh674): Glycerolipid metabolism
Organism: an organism or community that the file does not name
3 reactions and 6 genes.
The model file names no subsystems; reactions are grouped by the subsystem or pathway that their identifiers have in BiGG, VMH, KEGG or MetaCyc, so a group may be only a fragment of its pathway.

1. glycerol:NAD+ 2-oxidoreductase (rxn00762_c0), EC 1.1.1.6
   NAD + Glycerol <=> NADH + H+ + Glycerone  (cytosol)
   Genes: yuan-3zusi.CDS.832 and yuan-3zusi.CDS.845
   Rhea 13772; KEGG R01034; MetaNetX MNXR100326

2. Glycerol:NAD+ oxidoreductase (rxn00763_c0), EC 1.1.1.21, 1.1.1.1, 1.1.1.72, 1.1.1.-
   NAD + Glycerol <=> NADH + H+ + D-Glyceraldehyde  (cytosol)
   Genes: yuan-3zusi.CDS.1512 and yuan-3zusi.CDS.1253
   Rhea 30030; KEGG R01036; MetaNetX MNXR95709

3. D-Glyceraldehyde:NAD+ oxidoreductase (rxn01286_c0), EC 1.2.1.3
   H2O + NAD + D-Glyceraldehyde => NADH + 2 H+ + Glycerate  (cytosol)
   Genes: yuan-3zusi.CDS.2281 and yuan-3zusi.CDS.2221
   Rhea 30786, 30784; KEGG R01752; MetaNetX MNXR141907, MNXR100310